One subsystem of agita_genomic (mishakula-group/Dechloromonas_agitata_GSM), a genome-scale metabolic model of an organism or community that the file does not name: 30 reactions and 7 genes.

- 2 H2O2-c0 => 2 H2O-c0 + O2-c0 in the cytosol. hydrogen-peroxide:hydrogen-peroxide oxidoreductase (EC 1.11.1.6, 1.11.1.21), encoded by NZ_KI912532_1_2371331_2373484.
- H2O-c0 + NADP-c0 + 2,5-Dioxopentanoate <=> 2 H+-c0 + 2-Oxoglutarate-c0 + NADPH-c0 in the cytosol. 2,5-dioxopentanoate:NADP+ 5-oxidoreductase (EC 1.2.1.26), encoded by NZ_KI912532_1_1338042_1336603 or NZ_KI912532_1_1972421_1970919.
- 2 H+-c0 + NADH-c0 + beta-Alanine-c0 <=> H2O-c0 + NAD-c0 + 3-Aminopropanal-c0 in the cytosol. 3-aminopropanal:NAD+ oxidoreductase (EC 1.2.1.5), encoded by NZ_KI912532_1_1338042_1336603 or NZ_KI912532_1_1972421_1970919.
- H2O-c0 + NAD-c0 + Acetaldehyde-c0 => 2 H+-c0 + NADH-c0 + Acetate-c0 in the cytosol. Acetaldehyde:NAD+ oxidoreductase (EC 1.2.1.5), encoded by NZ_KI912532_1_1338042_1336603 or NZ_KI912532_1_1972421_1970919.
- ATP-c0 + CoA-c0 + Acetate-c0 => PPi-c0 + H+-c0 + AMP-c0 + Acetyl-CoA-c0 in the cytosol. Acetate:CoA ligase (AMP-forming) (EC 6.2.1.1), encoded by NZ_KI912532_1_2342188_2344128 or NZ_KI912532_1_2902659_2904281 or NZ_KI912532_1_3363331_3361457 or NZ_KI912532_1_673582_671651.
- H2O-c0 + NAD-c0 + 2-Propyn-1-al <=> 2 H+-c0 + NADH-c0 + Propynoate in the cytosol. 2-Propyn-1-al:NAD+ oxidoreductase (EC 1.2.1.3, 1.1.1.70), encoded by NZ_KI912532_1_1338042_1336603 or NZ_KI912532_1_1972421_1970919.
- H2O-c0 + NAD-c0 + 4-Trimethylammoniobutanal <=> 2 H+-c0 + NADH-c0 + gamma-butyrobetaine-c0 in the cytosol. 4-Trimethylammoniobutanal:NAD+ 1-oxidoreductase (EC 1.2.1.47), encoded by NZ_KI912532_1_1338042_1336603 or NZ_KI912532_1_1972421_1970919.
- H2O-c0 + NAD-c0 + Protocatechuatealdehyde-c0 <=> 2 H+-c0 + NADH-c0 + Homoprotocatechuate-c0 in the cytosol. 3,4-Dihydroxyphenylacetaldehyde:NAD+ oxidoreductase (EC 1.2.1.29), encoded by NZ_KI912532_1_1338042_1336603 or NZ_KI912532_1_1972421_1970919.
- H2O-c0 + NAD-c0 + 3-Oxo-2-methylpropanoate-c0 <=> 2 H+-c0 + NADH-c0 + Methylmalonate-c0 in the cytosol. (S)-Methylmalonate semialdehyde:NAD+ oxidoreductase (EC 1.2.1.3, 1.1.1.70), encoded by NZ_KI912532_1_1338042_1336603 or NZ_KI912532_1_1972421_1970919.
- H2O-c0 + NAD-c0 + Imidazole acetaldehyde-c0 <=> 2 H+-c0 + NADH-c0 + 4-Imidazoleacetate-c0 in the cytosol. Imidazole acetaldehyde:NAD+ oxidoreductase (EC 1.2.1.3, 1.1.1.70), encoded by NZ_KI912532_1_1338042_1336603 or NZ_KI912532_1_1972421_1970919.
- H2O-c0 + NAD-c0 + 3alpha,7alpha-Dihydroxy-5beta-cholestan-26-al <=> 2 H+-c0 + NADH-c0 + 3alpha,7alpha-Dihydroxy-5beta-cholestanate in the cytosol. 3alpha,7alpha-Dihydroxy-5beta-cholestan-26-al:NAD+ oxidoreductase (EC 1.2.1.3, 1.1.1.70), encoded by NZ_KI912532_1_1338042_1336603 or NZ_KI912532_1_1972421_1970919.
- H2O-c0 + NAD-c0 + 3,4-Dihydroxymandelaldehyde-c0 <=> 2 H+-c0 + NADH-c0 + Dihydroxymandelic acid in the cytosol. 3,4-Dihydroxymandelaldehyde:NAD+ oxidoreductase (EC 1.2.1.5), encoded by NZ_KI912532_1_1338042_1336603 or NZ_KI912532_1_1972421_1970919.
- H2O-c0 + NAD-c0 + 3-Methoxy-4-hydroxyphenylglycolaldehyde <=> 2 H+-c0 + NADH-c0 + Vanillylmandelic acid in the cytosol. 3-Methoxy-4-hydroxyphenylglycolaldehyde:NAD+ oxidoreductase (EC 1.2.1.5), encoded by NZ_KI912532_1_1338042_1336603 or NZ_KI912532_1_1972421_1970919.
- H2O-c0 + NAD-c0 + 5-Hydroxyindoleacetaldehyde-c0 <=> 2 H+-c0 + NADH-c0 + 5-Hydroxyindoleacetate in the cytosol. 5-Hydroxyindoleacetaldehyde:NAD+ oxidoreductase (EC 1.2.1.3, 1.1.1.70), encoded by NZ_KI912532_1_1338042_1336603 or NZ_KI912532_1_1972421_1970919.
- H2O-c0 + NAD-c0 + N4-Acetylaminobutanal-c0 <=> 2 H+-c0 + NADH-c0 + 4-Acetamidobutanoate-c0 in the cytosol. N4-Acetylaminobutanal:NAD+ oxidoreductase (EC 1.2.1.3, 1.1.1.70), encoded by NZ_KI912532_1_1338042_1336603 or NZ_KI912532_1_1972421_1970919.
- H2O-c0 + NAD-c0 + 2-Chloroethanal <=> 2 H+-c0 + NADH-c0 + Chloroacetic acid in the cytosol. Chloroacetaldehyde:NAD+ oxidoreductase (EC 1.2.1.3, 1.1.1.70), encoded by NZ_KI912532_1_1338042_1336603 or NZ_KI912532_1_1972421_1970919.
- H2O-c0 + NAD-c0 + Perillaldehyde <=> 2 H+-c0 + NADH-c0 + Perillic acid in the cytosol. Aldehyde:NAD+ oxidoreductase (EC 1.2.1.3, 1.1.1.70), encoded by NZ_KI912532_1_1338042_1336603 or NZ_KI912532_1_1972421_1970919.
- H2O-c0 + NAD-c0 + octanal-c0 <=> 2 H+-c0 + NADH-c0 + octanoate-c0 in the cytosol. 1-octanal dehydrogenase (NAD+) (EC 1.2.1.3, 1.1.1.70), encoded by NZ_KI912532_1_1338042_1336603 or NZ_KI912532_1_1972421_1970919.
- H2O-c0 + NAD-c0 + 1-Octanal <=> 2 H+-c0 + NADH-c0 + octanoate-c0 in the cytosol. fatty aldehyde dehydrogenase (EC 1.2.1.3, 1.1.1.70), encoded by NZ_KI912532_1_1338042_1336603 or NZ_KI912532_1_1972421_1970919.
- H2O-c0 + NAD-c0 + 3-Butyn-1-al <=> 2 H+-c0 + NADH-c0 + 3-Butynoate in the cytosol. 3-Butyn-1-al:NAD+ oxidoreductase (EC 1.2.1.3, 1.1.1.70), encoded by NZ_KI912532_1_1338042_1336603 or NZ_KI912532_1_1972421_1970919.
- ATP-c0 + Acetate-c0 => PPi-c0 + Acetyl adenylate-c0 in the cytosol. ATP:acetate adenylyltransferase (EC 6.2.1.1), encoded by NZ_KI912532_1_2342188_2344128 or NZ_KI912532_1_2902659_2904281 or NZ_KI912532_1_3363331_3361457 or NZ_KI912532_1_673582_671651.
- CoA-c0 + Acetyl adenylate-c0 => H+-c0 + AMP-c0 + Acetyl-CoA-c0 in the cytosol. acetyl adenylate:CoA acetyltransferase (EC 6.2.1.1), encoded by NZ_KI912532_1_2342188_2344128 or NZ_KI912532_1_2902659_2904281 or NZ_KI912532_1_3363331_3361457 or NZ_KI912532_1_673582_671651.
- H2O-c0 + NAD-c0 + D-Glyceraldehyde-c0 => 2 H+-c0 + NADH-c0 + Glycerate-c0 in the cytosol. D-Glyceraldehyde:NAD+ oxidoreductase (EC 1.2.1.3, 1.1.1.70), encoded by NZ_KI912532_1_1338042_1336603 or NZ_KI912532_1_1972421_1970919.
- H2O-c0 + NADP-c0 + 4-Aminobutanal-c0 => 2 H+-c0 + NADPH-c0 + GABA-c0 in the cytosol. 4-Aminobutyraldehyde:NAD+ oxidoreductase (EC 1.2.1.3, 1.1.1.70), encoded by NZ_KI912532_1_1338042_1336603 or NZ_KI912532_1_1972421_1970919.
- H2O-c0 + NAD-c0 + 4-Aminobutanal-c0 => 2 H+-c0 + NADH-c0 + GABA-c0 in the cytosol. 4-aminobutanal:NAD+ 1-oxidoreductase (EC 1.2.1.3, 1.1.1.70), encoded by NZ_KI912532_1_1338042_1336603 or NZ_KI912532_1_1972421_1970919.
- H2O-c0 + NAD-c0 + Indoleacetaldehyde-c0 => 2 H+-c0 + NADH-c0 + Indoleacetate-c0 in the cytosol. Indole-3-acetaldehyde:NAD+ oxidoreductase (EC 1.2.1.3, 1.1.1.70), encoded by NZ_KI912532_1_1338042_1336603 or NZ_KI912532_1_1972421_1970919. Closed in the default model.
- 2 H2O-c0 + NAD-c0 + Glucurone-c0 => 3 H+-c0 + NADH-c0 + D-Glucarate-c0 in the cytosol. D-Glucuronolactone:NAD+ oxidoreductase (EC 1.2.1.3, 1.1.1.70), encoded by NZ_KI912532_1_1338042_1336603 or NZ_KI912532_1_1972421_1970919.
- 3 O2-c0 + 2 3-Hydroxyanthranilate-c0 => 3 H2O2-c0 + Cinnavalininate in the cytosol. Hydorogen-peroxide:hydrogen-peroxide oxidoreductase (EC 1.11.1.6, 1.11.1.21), encoded by NZ_KI912532_1_2371331_2373484.
- H2O2-c0 + Methanol-c0 => 2 H2O-c0 + Formaldehyde-c0 in the cytosol. methanol:hydrogen-peroxide oxidoreductase (EC 1.11.1.6, 1.11.1.21), encoded by NZ_KI912532_1_2371331_2373484.
- 4 O2-c0 + 2 3-Hydroxyanthranilate-c0 => 2 H+-c0 + 2 H2O2-c0 + 2 O2- + Cinnavalininate in the cytosol. Hydorogen-peroxide:hydrogen-peroxide oxidoreductase (EC 1.11.1.6, 1.11.1.21), encoded by NZ_KI912532_1_2371331_2373484.

Genes: NZ_KI912532_1_2371331_2373484, NZ_KI912532_1_2342188_2344128, NZ_KI912532_1_2902659_2904281, NZ_KI912532_1_3363331_3361457, NZ_KI912532_1_673582_671651, NZ_KI912532_1_1338042_1336603, NZ_KI912532_1_1972421_1970919

Subsystem: ethanol degradation IV